One subsystem of AGORA2 Escherichia coli 2864350, a genome-scale metabolic model of Escherichia coli 2864350, version 2.01: 18 reactions and 9 genes.

reaction | equation | compartment | EC | gene rule | PMID
Hydrolysis of L-alanyl-L-aspartate | L-alanyl-L-aspartate + H2O ⇌ L-alanine + L-aspartate | cytosol | 3.4.11.23 | (WP_001018194.1 or EC2864350_RS03145) or EC2864350_RS25300 or EC2864350_RS14790 or EC2864350_RS07110 or EC2864350_RS03735 or EC2864350_RS06575 or EC2864350_RS15480 or (EC2864350_RS25525 or EC2864350_RS06575) | -
Hydrolysis of L-alanyl-L-glutamine | L-alanyl-L-glutamine + H2O ⇌ L-alanine + L-glutamine | cytosol | 3.4.11.23 | (WP_001018194.1 or EC2864350_RS03145) or EC2864350_RS25300 or EC2864350_RS14790 or EC2864350_RS07110 or EC2864350_RS03735 or EC2864350_RS06575 or EC2864350_RS15480 or (EC2864350_RS25525 or EC2864350_RS06575) | -
Hydrolysis of L-alanyl-L-glutamate | L-alanyl-L-glutamate + H2O ⇌ L-alanine + L-glutamate | cytosol | 3.4.11.23 | (EC2864350_RS03145 or WP_001018194.1) or EC2864350_RS25300 or EC2864350_RS14790 or EC2864350_RS07110 or EC2864350_RS03735 or EC2864350_RS06575 or EC2864350_RS15480 or (EC2864350_RS25525 or EC2864350_RS06575) | -
Hydrolysis of L-alanylglycine | L-alanylglycine + H2O ⇌ L-alanine + Glycine | cytosol | 3.4.11.23 | (WP_001018194.1 or EC2864350_RS03145) or EC2864350_RS25300 or EC2864350_RS14790 or EC2864350_RS07110 or EC2864350_RS03735 or EC2864350_RS06575 or EC2864350_RS15480 or (EC2864350_RS25525 or EC2864350_RS06575) | -
Hydrolysis of L-alanyl-L-histidine | L-alanyl-L-histidine + H2O ⇌ L-alanine + L-histidine | cytosol | 3.4.11.23 | (WP_001018194.1 or EC2864350_RS03145) or EC2864350_RS25300 or EC2864350_RS14790 or EC2864350_RS07110 or EC2864350_RS03735 or EC2864350_RS06575 or EC2864350_RS15480 or (EC2864350_RS06575 or EC2864350_RS25525) | -
Hydrolysis of L-alanyl-L-leucine | L-alanyl-L-leucine + H2O ⇌ L-alanine + L-leucine | cytosol | 3.4.11.23 | (WP_001018194.1 or EC2864350_RS03145) or EC2864350_RS25300 or EC2864350_RS14790 or EC2864350_RS07110 or EC2864350_RS03735 or EC2864350_RS06575 or EC2864350_RS15480 or (EC2864350_RS25525 or EC2864350_RS06575) | -
Hydrolysis of L-alanyl-L-threonine | L-alanyl-L-threonine + H2O ⇌ L-alanine + L-threonine | cytosol | 3.4.11.23 | (EC2864350_RS03145 or WP_001018194.1) or EC2864350_RS25300 or EC2864350_RS14790 or EC2864350_RS07110 or EC2864350_RS03735 or EC2864350_RS06575 or EC2864350_RS15480 or (EC2864350_RS25525 or EC2864350_RS06575) | -
Hydrolysis of L-methionyl-L-alanine | H2O + L-methionyl-L-alanine ⇌ L-alanine + L-methionine | cytosol | 3.4.11.23 | (EC2864350_RS03145 or WP_001018194.1) or EC2864350_RS25300 or EC2864350_RS14790 or EC2864350_RS07110 or EC2864350_RS03735 or EC2864350_RS06575 or EC2864350_RS15480 or (EC2864350_RS06575 or EC2864350_RS25525) | -
Hydrolysis of Glycyl-L-methionine | Glycyl-L-methionine + H2O ⇌ Glycine + L-methionine | cytosol | 3.4.11.23 | (WP_001018194.1 or EC2864350_RS03145) or EC2864350_RS25300 or EC2864350_RS14790 or EC2864350_RS07110 or EC2864350_RS03735 or EC2864350_RS06575 or EC2864350_RS15480 or (EC2864350_RS25525 or EC2864350_RS06575) | -
Hydrolysis of Glycyl-L-asparagine | Glycyl-L-asparagine + H2O ⇌ L-asparagine + Glycine | cytosol | 3.4.11.23 | (WP_001018194.1 or EC2864350_RS03145) or EC2864350_RS25300 or EC2864350_RS14790 or EC2864350_RS07110 or EC2864350_RS03735 or EC2864350_RS06575 or EC2864350_RS15480 or (EC2864350_RS25525 or EC2864350_RS06575) | -
Hydrolysis of Glycyl-L-aspartate | Glycyl-L-aspartate + H2O ⇌ L-aspartate + Glycine | cytosol | 3.4.11.23 | (EC2864350_RS03145 or WP_001018194.1) or EC2864350_RS25300 or EC2864350_RS14790 or EC2864350_RS07110 or EC2864350_RS03735 or EC2864350_RS06575 or EC2864350_RS15480 or (EC2864350_RS06575 or EC2864350_RS25525) | -
Hydrolysis of Glycyl-L-glutamine | Glycyl-L-glutamine + H2O ⇌ L-glutamine + Glycine | cytosol | 3.4.11.23 | (EC2864350_RS03145 or WP_001018194.1) or EC2864350_RS25300 or EC2864350_RS14790 or EC2864350_RS07110 or EC2864350_RS03735 or EC2864350_RS06575 or EC2864350_RS15480 or (EC2864350_RS25525 or EC2864350_RS06575) | -
Hydrolysis of Glycyl-L-glutamate | Glycyl-L-glutamate + H2O ⇌ L-glutamate + Glycine | cytosol | 3.4.11.23 | (EC2864350_RS03145 or WP_001018194.1) or EC2864350_RS25300 or EC2864350_RS14790 or EC2864350_RS07110 or EC2864350_RS03735 or EC2864350_RS06575 or EC2864350_RS15480 or (EC2864350_RS25525 or EC2864350_RS06575) | -
Hydrolysis of Glycylleucine | Glycylleucine + H2O ⇌ Glycine + L-leucine | cytosol | 3.4.11.2 | (WP_001018194.1 or EC2864350_RS03145) or EC2864350_RS25300 or EC2864350_RS14790 or EC2864350_RS07110 or EC2864350_RS03735 or EC2864350_RS06575 or EC2864350_RS15480 or (EC2864350_RS06575 or EC2864350_RS25525) | -
Hydrolysis of Glycylphenylalanine | Glycylphenylalanine + H2O ⇌ Glycine + L-phenylalanine | cytosol | 3.4.11.2 | (WP_001018194.1 or EC2864350_RS03145) or EC2864350_RS25300 or EC2864350_RS14790 or EC2864350_RS07110 or EC2864350_RS03735 or EC2864350_RS06575 or EC2864350_RS15480 or (EC2864350_RS06575 or EC2864350_RS25525) | -
Hydrolysis of Prolylglycine | Glycylproline + H2O ⇌ Glycine + L-proline | cytosol | 3.4.13.18 | (WP_001018194.1 or EC2864350_RS03145) or EC2864350_RS25300 or EC2864350_RS14790 or EC2864350_RS07110 or EC2864350_RS03735 or EC2864350_RS06575 or EC2864350_RS15480 or (EC2864350_RS25525 or EC2864350_RS06575) | -
Hydrolysis of Glycyl-L-tyrosine | Glycyl-L-tyrosine + H2O ⇌ Glycine + L-tyrosine | cytosol | 3.4.11.23 | (EC2864350_RS03145 or WP_001018194.1) or EC2864350_RS25300 or EC2864350_RS14790 or EC2864350_RS07110 or EC2864350_RS03735 or EC2864350_RS06575 or EC2864350_RS15480 or (EC2864350_RS06575 or EC2864350_RS25525) | -
Gly-Cys aminopeptidase | Gly-Cys + H2O → L-cysteine + Glycine | cytosol | - | (EC2864350_RS03145 or WP_001018194.1) or EC2864350_RS25300 or EC2864350_RS14790 or EC2864350_RS07110 or EC2864350_RS03735 or EC2864350_RS06575 or EC2864350_RS15480 or (EC2864350_RS06575 or EC2864350_RS25525) | -

Subsystem: Peptide metabolism